One subsystem of iZM4_478 (AaroncrowAries/eciZM547), a genome-scale metabolic model of Zymomonas mobilis subsp. mobilis ZM4 = ATCC 31821: 12 reactions and 13 genes.
The model file names no subsystems; reactions are grouped by the subsystem or pathway that their identifiers have in BiGG, VMH, KEGG or MetaCyc, so a group may be only a fragment of its pathway.

1. aspartate kinase, EC 2.7.2.4
   L-Aspartate + ATP ⇌ 4-Phospho-L-aspartate + ADP  (cytoplasm)
   Genes: ZMO1653

2. aspartate-semialdehyde dehydrogenase, EC 1.2.1.11
   L-Aspartate 4-semialdehyde + NADP+ + Phosphate ⇌ 4-Phospho-L-aspartate + H+ + NADPH  (cytoplasm)
   Genes: ZMO1407

3. homoserine dehydrogenase (NADPH), EC 1.1.1.3
   L-Homoserine + NADP+ ⇌ L-Aspartate 4-semialdehyde + H+ + NADPH  (cytoplasm)
   Genes: ZMO0483

4. dihydrodipicolinate synthase, EC 4.3.3.7
   L-Aspartate 4-semialdehyde + Pyruvate → 2,3-Dihydrodipicolinate + 2 H2O + H+  (cytoplasm)
   Genes: ZMO0720 or ZMO1853

5. dihydrodipicolinate reductase (NADPH), EC 1.17.1.8
   2,3-Dihydrodipicolinate + H+ + NADPH → NADP+ + 2,3,4,5-Tetrahydrodipicolinate  (cytoplasm)
   Genes: ZMO0707

6. tetrahydrodipicolinate succinylase, EC 2.3.1.117
   H2O + Succinyl-CoA + 2,3,4,5-Tetrahydrodipicolinate → CoA + N-Succinyl-2-L-amino-6-oxoheptanedioate  (cytoplasm)
   Genes: ZMO0431

7. succinyldiaminopimelate transaminase, EC 2.6.1.17
   2-Oxoglutarate + N-Succinyl-LL-2,6-diaminoheptanedioate ⇌ L-Glutamate + N-Succinyl-2-L-amino-6-oxoheptanedioate  (cytoplasm)
   Genes: ZMO0408

8. homoserine kinase, EC 2.7.1.39
   ATP + L-Homoserine → ADP + H+ + O-Phospho-L-homoserine  (cytoplasm)
   Genes: ZMO1600

9. threonine synthase, EC 4.2.3.1
   H2O + O-Phospho-L-homoserine → Phosphate + L-Threonine  (cytoplasm)
   Genes: ZMO1891

10. succinyl-diaminopimelate desuccinylase, EC 3.5.1.18
   H2O + N-Succinyl-LL-2,6-diaminoheptanedioate → LL-2,6-Diaminoheptanedioate + Succinate  (cytoplasm)
   Genes: ZMO1632

11. diaminopimelate epimerase, EC 5.1.1.7
   LL-2,6-Diaminoheptanedioate ⇌ meso-2,6-Diaminoheptanedioate  (cytoplasm)
   Genes: ZMO1072

12. diaminopimelate decarboxylase, EC 4.1.1.20
   meso-2,6-Diaminoheptanedioate + H+ → CO2 + L-Lysine  (cytoplasm)
   Genes: ZMO1768

Genes: ZMO1407, ZMO1653, ZMO1768, ZMO1072, ZMO0707, ZMO0720, ZMO1853, ZMO0483, ZMO1600, ZMO1632, ZMO0408, ZMO0431, ZMO1891

Subsystem: Threonine and Lysine Metabolism